# Cardiolipin Biosynthesis CL(18:2(9Z,12Z)/18:2(9Z,12Z)/20:5(5Z,8Z,11Z,14Z,17Z)/18:2(9Z,12Z)) (SMP0217746)

Organism: Homo sapiens
Category: Metabolite Pathway / Metabolic

## Description
Cardiolipin (CL) is an important component of the inner mitochondrial membrane where it constitutes about 20% of the total lipid composition. It is essential for the optimal function of numerous enzymes that are involved in mitochondrial energy metabolism (Wikipedia). Cardiolipin biosynthesis occurs mainly in the mitochondria, but there also exists an alternative synthesis route for CDP-diacylglycerol that takes place in the endoplasmic reticulum. This second route may supplement this pathway. All membrane-localized enzymes are coloured dark green in the image. First, dihydroxyacetone phosphate (or glycerone phosphate) from glycolysis is used by the cytosolic enzyme glycerol-3-phosphate dehydrogenase [NAD(+)] to synthesize sn-glycerol 3-phosphate. Second, the mitochondrial outer membrane enzyme glycerol-3-phosphate acyltransferase esterifies an acyl-group to the sn-1 position of sn-glycerol 3-phosphate to form 1-acyl-sn-glycerol 3-phosphate (lysophosphatidic acid or LPA). Third, the enzyme 1-acyl-sn-glycerol-3-phosphate acyltransferase converts LPA into phosphatidic acid (PA or 1,2-diacyl-sn-glycerol 3-phosphate) by esterifying an acyl-group to the sn-2 position of the glycerol backbone. PA is then transferred to the inner mitochondrial membrane to continue cardiolipin synthesis. Fourth, magnesium-dependent phosphatidate cytidylyltransferase catalyzes the conversion of PA into CDP-diacylglycerol. Fifth, CDP-diacylglycerol--glycerol-3-phosphate 3-phosphatidyltransferase synthesizes phosphatidylglycerophosphate (PGP). Sixth, phosphatidylglycerophosphatase and protein-tyrosine phosphatase dephosphorylates PGP to form phosphatidylglycerol (PG). Last, cardiolipin synthase catalyzes the synthesis of cardiolipin by transferring a phosphatidyl group from a second CDP-diacylglycerol to PG. It requires a divalent metal cation cofactor.

## References
PMID 16678169, PMID 21173190, PMID 22409430, PMID 18238778, PMID 16460752, PMID 24549054, PMID 7772607, PMID 14702039, PMID 17974005